Tryptophan metabolism in an organism or community that the file does not name
Subsystem of Model Exported from COBRA Toolbox (emilpaulitz/PCM), a genome-scale metabolic model of an organism or community that the file does not name. It holds 4 reactions and 31 genes.

- Nicotinamide adenine dinucleotide + Coenzyme A + 3 H+, proton + 2-Oxoadipate -> Nicotinamide adenine dinucleotide - reduced + CO2, carbon dioxide + Glutaryl-CoA in the chloroplast. 2-oxoadipate dehydrogenase complex (EC 1.2.1.-), encoded by lcl_LVLJ01001770.1_prot_OAE28074.1_14669 or lcl_LVLJ01002305.1_prot_OAE25601.1_17197. Imported from aragem model, gpr from Uniprot
- 3-Hydroxyanthranilate -> CO2, carbon dioxide + 2-Aminophenol in the chloroplast. rxn01931 (EC 4.1.1.-), encoded by lcl_NC_042505.1_prot_YP_009646821.1_36. Imported from aragem model, gpr from Uniprot
- H2O, water + H+, proton + (Indol-3-yl)acetamide -> Ammonia + Indole-3-acetate in the chloroplast. indole-3-acetamide amidohydrolase (EC 3.5.1.4), encoded by GRMZM2G022192_T01.CDS or GRMZM5G819320_T01.CDS or GRMZM2G022192_T03.CDS or GRMZM5G819320_T02.CDS or GRMZM2G022192_T02.CDS or GRMZM2G443495_T02.CDS or GRMZM2G053466_T07.CDS or GRMZM2G169087_T01.CDS or GRMZM2G117614_T01.CDS or GRMZM2G053466_T08.CDS or GRMZM2G117614_T04.CDS or GRMZM2G111309_T01.CDS or GRMZM2G053466_T04.CDS or GRMZM2G443495_T04.CDS or GRMZM2G443495_T05.CDS or GRMZM2G159542_T02.CDS or GRMZM2G117614_T03.CDS or GRMZM2G443495_T01.CDS or GRMZM2G053466_T03.CDS or GRMZM2G159542_T01.CDS or GRMZM2G053466_T01.CDS or GRMZM2G053466_T02.CDS or GRMZM2G103825_T01.CDS or GRMZM2G023023_T01.CDS or GRMZM2G053466_T06.CDS or GRMZM2G443495_T03.CDS or GRMZM2G117614_T02.CDS or GRMZM2G053466_T05.CDS. Evidence and GPR from Uniprot or BRENDA
- H2O, water + O2, oxygen + 5-Hydroxyindoleacetaldehyde -> Hydrogen peroxide + 5-Hydroxyindoleacetate in the chloroplast. 5-hydroxyindoleacetaldehyde:oxygen oxidoreductase (EC 1.2.3.1), encoded by unknown gene. Evidence and GPR from Uniprot or BRENDA